Pathway: Naphthalene degradation - Mannheimia pernigra ZY170218
KEGG pathway mann00626
Organism: Mannheimia pernigra ZY170218 (Prokaryotes > Bacteria > other Gammaproteobacteria > Mannheimia)
The steps and any description are KEGG's general ones. This genome's genes are matched to them by orthology.
Only part of this genome's gene assignments is listed here.
Class: Metabolism > Xenobiotics biodegradation and metabolism

## Reactions
* 1-Hydroxymethylnaphthalene => 1-Naphthaldehyde. 1-Hydroxymethylnaphthalene + NAD+ <=> 1-Naphthaldehyde + NADH + H+ (R06917, EC 1.1.1.1). Catalysed by acetaldehyde dehydrogenase / alcohol dehydrogenase: adhE (GM695_05520).
* (2-Naphthyl)methanol => 2-Naphthaldehyde. (2-Naphthyl)methanol + NAD+ <=> 2-Naphthaldehyde + NADH + H+ (R06927, EC 1.1.1.1). Catalysed by acetaldehyde dehydrogenase / alcohol dehydrogenase: adhE.
